SRR9275034.asm1 (Gibbons-Lab/2021_microbiome_course_data): Alternate Carbon and Nitrogen source, Amines and Polyamines Metabolism
Organism: an organism or community that the file does not name
10 reactions and 1 gene.
The model file names no subsystems; reactions are grouped by the subsystem or pathway that their identifiers have in BiGG, VMH, KEGG or MetaCyc, so a group may be only a fragment of its pathway.

reaction | equation | compartment | EC | gene rule | PMID
Betaine-aldehyde dehydrogenase | Betaine aldehyde + H2O + Nicotinamide adenine dinucleotide phosphate => Glycine betaine + 2 H+ + Nicotinamide adenine dinucleotide phosphate - reduced | cytosol | 1.2.1.8 | - | -
Glycine betaine demethylase | Glycine betaine + H2O + O2 => N,N-Dimethylglycine + Formaldehyde + Hydrogen peroxide | cytosol | - | k141_42_28 | -
Dimethylglycine dehydrogenase | N,N-Dimethylglycine + H2O + Nicotinamide adenine dinucleotide <=> Formaldehyde + H+ + Nicotinamide adenine dinucleotide - reduced + Sarcosine | cytosol | - | - | -
Sarcosine oxidase  tetrahydrofolate dependent | O2 + Sarcosine + 5,6,7,8-Tetrahydrofolate => Glycine + Hydrogen peroxide + 5,10-Methylenetetrahydrofolate | cytosol | - | - | -
CHOLINE-SULFATASE-RXN | Choline sulfate + H2O => Choline + H+ + Sulfate | cytosol | 3.1.6.6 | - | -
Creatinase | Creatine cytosol + H2O => Sarcosine + Urea | cytosol | - | - | -
Carnitine 3 dehydrogenase | L-Carnitine + Nicotinamide adenine dinucleotide => 3 dehydrocarnitine + H+ + Nicotinamide adenine dinucleotide - reduced | cytosol | - | - | -
3 oxoacid CoA transferase  Succinyl CoA dehydrocarnitine | 3 dehydrocarnitine + Succinyl-CoA => 3 dehydrocarnitine coenzyme A + Succinate | cytosol | - | - | -
Glycine betaine CoA C acetyltransferase | Coenzyme A + 3 dehydrocarnitine coenzyme A <=> Acetyl-CoA + Glycine betaine coenzyme A | cytosol | - | - | -
Glycine betaine CoA thioesterase | Glycine betaine coenzyme A + H2O => Coenzyme A + Glycine betaine + H+ | cytosol | - | - | -